# Metabolic pathways - Dermacoccus nishinomiyaensis (part 3 of 6)
KEGG pathway dni01100
Organism: Dermacoccus nishinomiyaensis (Prokaryotes > Bacteria > Actinomycetota > Dermacoccus)
Derived from the reference map by orthology, which does not show that the pathway is active here.

Reductive citrate cycle (Arnon-Buchanan cycle) (module M00173, partly present)
- Alternative to steps 2-3: Pyruvate <=> Oxaloacetate. ATP + Pyruvate + HCO3- <=> ADP + Orthophosphate + Oxaloacetate (R00344, EC 6.4.1.1). Catalysed by pyruvate carboxylase: HX89_09995.
(4) Oxaloacetate <=> (S)-Malate. Reaction R00342 (HX89_03955), as in step 10 of module M00009.
(5) (S)-Malate <=> Fumarate. Reaction R01082 (HX89_03965, fumC), as in step 9 of module M00009.
(6) Fumarate <=> Succinate. Reaction R02164 (sdhA, HX89_10615, HX89_10625), as in step 8 of module M00009.
(7) Succinate <=> Succinyl-CoA. Reaction R00405 (HX89_10840, HX89_10845), as in step 7 of module M00009.
(8) Succinyl-CoA <=> 2-Oxoglutarate. Reaction R01197. No gene is listed for this step.
(9) 2-Oxoglutarate <=> Isocitrate. Reaction R00267 (HX89_10740), as in step 3 of module M00009.
(10) Isocitrate <=> cis-Aconitate. Reaction R01900 (acnA), as in step 2 of module M00009.
(11) cis-Aconitate <=> Citrate. Reaction R01325 (acnA), as in step 2 of module M00009.
(12) Citrate <=> (3S)-Citryl-CoA. Reaction R01322. No gene is listed for this step.
(13) (3S)-Citryl-CoA <=> Oxaloacetate + Acetyl-CoA. Reaction R00354. No gene is listed for this step.

Riboflavin biosynthesis, plants and bacteria, GTP => riboflavin/FMN/FAD (module M00125, partly present)
(1) GTP <=> 2,5-Diamino-6-(5-phospho-D-ribosylamino)pyrimidin-4(3H)-one. GTP + 4 H2O <=> Formate + 2,5-Diamino-6-(5-phospho-D-ribosylamino)pyrimidin-4(3H)-one + 2 Orthophosphate (R00425, EC 3.5.4.25). Catalysed by 3,4-dihydroxy 2-butanone 4-phosphate synthase / GTP cyclohydrolase II: HX89_08260.
(2) 2,5-Diamino-6-(5-phospho-D-ribosylamino)pyrimidin-4(3H)-one <=> 5-Amino-6-(5'-phosphoribosylamino)uracil. 2,5-Diamino-6-(5-phospho-D-ribosylamino)pyrimidin-4(3H)-one + H2O <=> 5-Amino-6-(5'-phosphoribosylamino)uracil + Ammonia (R03459, EC 3.5.4.26). Catalysed by diaminohydroxyphosphoribosylaminopyrimidine deaminase / 5-amino-6-(5-phosphoribosylamino)uracil reductase: HX89_08275.
(3) 5-Amino-6-(5'-phosphoribosylamino)uracil <=> 5-Amino-6-(5'-phospho-D-ribitylamino)uracil. 5-Amino-6-(5'-phospho-D-ribitylamino)uracil + NADP+ <=> 5-Amino-6-(5'-phosphoribosylamino)uracil + NADPH + H+ (R03458, EC 1.1.1.193). Catalysed by diaminohydroxyphosphoribosylaminopyrimidine deaminase / 5-amino-6-(5-phosphoribosylamino)uracil reductase: HX89_08275.
(4) 5-Amino-6-(5'-phospho-D-ribitylamino)uracil <=> 5-Amino-6-(1-D-ribitylamino)uracil. Reaction R07280. No gene is listed for this step.
(5) New starting compound: D-Ribulose 5-phosphate <=> L-3,4-Dihydroxybutan-2-one 4-phosphate. D-Ribulose 5-phosphate <=> L-3,4-Dihydroxybutan-2-one 4-phosphate + Formate (R07281, EC 4.1.99.12). Catalysed by 3,4-dihydroxy 2-butanone 4-phosphate synthase / GTP cyclohydrolase II: HX89_08260.
(6) 5-Amino-6-(1-D-ribitylamino)uracil + L-3,4-Dihydroxybutan-2-one 4-phosphate <=> 6,7-Dimethyl-8-(D-ribityl)lumazine. 5-Amino-6-(1-D-ribitylamino)uracil + L-3,4-Dihydroxybutan-2-one 4-phosphate <=> 6,7-Dimethyl-8-(D-ribityl)lumazine + 2 H2O + Orthophosphate (R04457, EC 2.5.1.78). Catalysed by 6,7-dimethyl-8-ribityllumazine synthase: HX89_08255.
(7) 6,7-Dimethyl-8-(D-ribityl)lumazine <=> Riboflavin. 2 6,7-Dimethyl-8-(D-ribityl)lumazine <=> Riboflavin + 5-Amino-6-(1-D-ribitylamino)uracil (R00066, EC 2.5.1.9). Catalysed by riboflavin synthase: HX89_08270.
(8) Riboflavin <=> FMN. ATP + Riboflavin <=> ADP + FMN (R00549, EC 2.7.1.26). Catalysed by riboflavin kinase / FMN adenylyltransferase: HX89_09400.
(9) FMN <=> FAD. ATP + FMN <=> Diphosphate + FAD (R00161, EC 2.7.7.2). Catalysed by riboflavin kinase / FMN adenylyltransferase: HX89_09400.

Deoxyribonucleotide biosynthesis, ADP/GDP/CDP/UDP => dATP/dGTP/dCTP/dUTP (module M00053, partly present)
(1) ADP <=> dADP. dADP + Thioredoxin disulfide + H2O <=> Thioredoxin + ADP (R02017, EC 1.17.4.1). Catalysed by ribonucleoside-diphosphate reductase alpha chain: HX89_05810.
(2) dADP <=> dATP. ATP + dADP <=> ADP + dATP (R01137, EC 2.7.4.6). Catalysed by nucleoside-diphosphate kinase: HX89_05460.
(3) New starting compound: GDP <=> dGDP. dGDP + Thioredoxin disulfide + H2O <=> GDP + Thioredoxin (R02019, EC 1.17.4.1). Catalysed by ribonucleoside-diphosphate reductase alpha chain: HX89_05810.
(4) dGDP <=> dGTP. ATP + dGDP <=> ADP + dGTP (R01857, EC 2.7.4.6). Catalysed by nucleoside-diphosphate kinase: HX89_05460.
(5) New starting compound: CDP <=> dCDP. dCDP + Thioredoxin disulfide + H2O <=> Thioredoxin + CDP (R02024, EC 1.17.4.1). Catalysed by ribonucleoside-diphosphate reductase alpha chain: HX89_05810.
(6) dCDP <=> dCTP. ATP + dCDP <=> ADP + dCTP (R02326, EC 2.7.4.6). Catalysed by nucleoside-diphosphate kinase: HX89_05460.
(7) New starting compound: UDP <=> dUDP. dUDP + Thioredoxin disulfide + H2O <=> Thioredoxin + UDP (R02018, EC 1.17.4.1). Catalysed by ribonucleoside-diphosphate reductase alpha chain: HX89_05810.
(8) dUDP <=> dUTP. ATP + dUDP <=> ADP + dUTP (R02331, EC 2.7.4.6). Catalysed by nucleoside-diphosphate kinase: HX89_05460.

Methionine biosynthesis, aspartate => homoserine => methionine (module M00017, partly present)
(1) L-Aspartate <=> 4-Phospho-L-aspartate. Reaction R00480 (HX89_13050), as in step 1 of module M00016.
(2) 4-Phospho-L-aspartate <=> L-Aspartate 4-semialdehyde. Reaction R02291 (HX89_13040, HX89_13045), as in step 2 of module M00016.
(3) L-Aspartate 4-semialdehyde <=> L-Homoserine. Reaction R01773 (HX89_04755), as in step 3 of module M00018. Alternatively: Reaction R01775 (HX89_04755), as in step 3 of module M00018.
(4) L-Homoserine <=> O-Succinyl-L-homoserine. Succinyl-CoA + L-Homoserine <=> CoA + O-Succinyl-L-homoserine (R01777, EC 2.3.1.46). Catalysed by homoserine O-acetyltransferase/O-succinyltransferase: HX89_05860.
(5) O-Succinyl-L-homoserine <=> L-Cystathionine. O-Succinyl-L-homoserine + L-Cysteine <=> L-Cystathionine + Succinate (R03260, EC 2.5.1.48). Catalysed by cystathionine gamma-synthase: HX89_09850, HX89_11085.
(6) From the product of step 3: L-Homoserine <=> O-Phospho-L-homoserine. Reaction R01771 (HX89_04765), as in step 4 of module M00018.
(7) O-Phospho-L-homoserine <=> L-Cystathionine. Reaction R13363. No gene is listed for this step.
(8) L-Cystathionine <=> L-Homocysteine. Reaction R01286. No gene is listed for this step.
(9) L-Homocysteine <=> L-Methionine. 5-Methyltetrahydrofolate + L-Homocysteine <=> Tetrahydrofolate + L-Methionine (R00946, EC 2.1.1.13). Catalysed by 5-methyltetrahydrofolate--homocysteine methyltransferase: HX89_07440.

C5 isoprenoid biosynthesis, non-mevalonate pathway (module M00096, partly present)
(1) D-Glyceraldehyde 3-phosphate + Pyruvate <=> 1-Deoxy-D-xylulose 5-phosphate. Pyruvate + D-Glyceraldehyde 3-phosphate <=> 1-Deoxy-D-xylulose 5-phosphate + CO2 (R05636, EC 2.2.1.7). Catalysed by 1-deoxy-D-xylulose-5-phosphate synthase: HX89_06465.
(2) 1-Deoxy-D-xylulose 5-phosphate <=> 2-C-Methyl-D-erythritol 4-phosphate. 2-C-Methyl-D-erythritol 4-phosphate + NADP+ <=> 1-Deoxy-D-xylulose 5-phosphate + NADPH + H+ (R05688, EC 1.1.1.267). Catalysed by 1-deoxy-D-xylulose-5-phosphate reductoisomerase: HX89_09535.
(3) 2-C-Methyl-D-erythritol 4-phosphate <=> 4-(Cytidine 5'-diphospho)-2-C-methyl-D-erythritol. 2-C-Methyl-D-erythritol 4-phosphate + CTP <=> 4-(Cytidine 5'-diphospho)-2-C-methyl-D-erythritol + Diphosphate (R05633, EC 2.7.7.60). Catalysed by 2-C-methyl-D-erythritol 4-phosphate cytidylyltransferase: HX89_11780.
(4) 4-(Cytidine 5'-diphospho)-2-C-methyl-D-erythritol <=> 2-Phospho-4-(cytidine 5'-diphospho)-2-C-methyl-D-erythritol. 4-(Cytidine 5'-diphospho)-2-C-methyl-D-erythritol + ATP <=> 2-Phospho-4-(cytidine 5'-diphospho)-2-C-methyl-D-erythritol + ADP (R05634, EC 2.7.1.148). Catalysed by 4-diphosphocytidyl-2-C-methyl-D-erythritol kinase: HX89_11305.
(5) 2-Phospho-4-(cytidine 5'-diphospho)-2-C-methyl-D-erythritol <=> 2-C-Methyl-D-erythritol 2,4-cyclodiphosphate. 2-Phospho-4-(cytidine 5'-diphospho)-2-C-methyl-D-erythritol <=> 2-C-Methyl-D-erythritol 2,4-cyclodiphosphate + CMP (R05637, EC 4.6.1.12). Catalysed by 2-C-methyl-D-erythritol 2,4-cyclodiphosphate synthase: HX89_11775.
(6) 2-C-Methyl-D-erythritol 2,4-cyclodiphosphate <=> 1-Hydroxy-2-methyl-2-butenyl 4-diphosphate. 2-C-Methyl-D-erythritol 2,4-cyclodiphosphate + 2 Reduced ferredoxin <=> 1-Hydroxy-2-methyl-2-butenyl 4-diphosphate + H2O + 2 Oxidized ferredoxin (R08689, EC 1.17.7.1). Catalysed by (E)-4-hydroxy-3-methylbut-2-enyl-diphosphate synthase: HX89_09525. Alternatively: 1-Hydroxy-2-methyl-2-butenyl 4-diphosphate + H2O + Oxidized flavodoxin <=> 2-C-Methyl-D-erythritol 2,4-cyclodiphosphate + Reduced flavodoxin (R10859, EC 1.17.7.3). Catalysed by (E)-4-hydroxy-3-methylbut-2-enyl-diphosphate synthase: HX89_09525.
(7) 1-Hydroxy-2-methyl-2-butenyl 4-diphosphate <=> Isopentenyl diphosphate. 1-Hydroxy-2-methyl-2-butenyl 4-diphosphate + 2 Reduced ferredoxin + 2 H+ <=> Isopentenyl diphosphate + 2 Oxidized ferredoxin + H2O (R05884, EC 1.17.7.4). Catalysed by 4-hydroxy-3-methylbut-2-en-1-yl diphosphate reductase: HX89_04015.
(8) Isopentenyl diphosphate <=> Dimethylallyl diphosphate. Reaction R01123. No gene is listed for this step.

De novo pyrimidine biosynthesis, glutamine (+ PRPP) => UMP (module M00051, partly present)
(1) L-Glutamine <=> Carbamoyl phosphate. 2 ATP + L-Glutamine + HCO3- + H2O <=> 2 ADP + Orthophosphate + L-Glutamate + Carbamoyl phosphate (R00575, EC 6.3.5.5). Catalysed by carbamoyl-phosphate synthase large subunit: carB (HX89_08345); carbamoyl-phosphate synthase small subunit: HX89_08350.
(2) Carbamoyl phosphate <=> N-Carbamoyl-L-aspartate. Carbamoyl phosphate + L-Aspartate <=> Orthophosphate + N-Carbamoyl-L-aspartate (R01397, EC 2.1.3.2). Catalysed by aspartate carbamoyltransferase catalytic subunit: HX89_08360.
(3) N-Carbamoyl-L-aspartate <=> (S)-Dihydroorotate. (S)-Dihydroorotate + H2O <=> N-Carbamoyl-L-aspartate (R01993, EC 3.5.2.3). Catalysed by dihydroorotase: HX89_08355.
(4) (S)-Dihydroorotate <=> Orotate. (S)-Dihydroorotate + Quinone <=> Orotate + Hydroquinone (R01868, EC 1.3.5.2). Catalysed by dihydroorotate dehydrogenase: HX89_10590. Alternatively: (S)-Dihydroorotate + NAD+ <=> Orotate + H+ + NADH (R01869, EC 1.3.1.14). Catalysed by dihydroorotate dehydrogenase electron transfer subunit: HX89_08340.
(5) Orotate + 5-Phospho-alpha-D-ribose 1-diphosphate <=> Orotidine 5'-phosphate. Orotidine 5'-phosphate + Diphosphate <=> Orotate + 5-Phospho-alpha-D-ribose 1-diphosphate (R01870, EC 2.4.2.10). Catalysed by orotate phosphoribosyltransferase: HX89_03245.
(6) Orotidine 5'-phosphate <=> UMP. Orotidine 5'-phosphate <=> UMP + CO2 (R00965, EC 4.1.1.23). Catalysed by orotidine-5'-phosphate decarboxylase: HX89_08330.

Leucine degradation, leucine => acetoacetate + acetyl-CoA (module M00036, partly present)
(1) L-Leucine <=> 4-Methyl-2-oxopentanoate. L-Leucine + 2-Oxoglutarate <=> 4-Methyl-2-oxopentanoate + L-Glutamate (R01090, EC 2.6.1.42). Catalysed by branched-chain amino acid aminotransferase: HX89_05145, HX89_06715.
(2) 4-Methyl-2-oxopentanoate + Enzyme N6-(lipoyl)lysine => [Dihydrolipoyllysine-residue (2-methylpropanoyl)transferase] S-(3-methylbutanoyl)dihydrolipoyllysine. 4-Methyl-2-oxopentanoate + Thiamin diphosphate <=> 3-Methyl-1-hydroxybutyl-ThPP + CO2 (R07601, EC 1.2.4.4). Catalysed by 2-oxoisovalerate dehydrogenase E1 component subunit alpha: HX89_02110; 2-oxoisovalerate dehydrogenase E1 component subunit beta: HX89_02115. Then: 3-Methyl-1-hydroxybutyl-ThPP + Enzyme N6-(lipoyl)lysine <=> [Dihydrolipoyllysine-residue (2-methylpropanoyl)transferase] S-(3-methylbutanoyl)dihydrolipoyllysine + Thiamin diphosphate (R07602, EC 1.2.4.4). Catalysed by 2-oxoisovalerate dehydrogenase E1 component subunit alpha: HX89_02110; 2-oxoisovalerate dehydrogenase E1 component subunit beta: HX89_02115.
(3) [Dihydrolipoyllysine-residue (2-methylpropanoyl)transferase] S-(3-methylbutanoyl)dihydrolipoyllysine <=> 3-Methylbutanoyl-CoA + Enzyme N6-(dihydrolipoyl)lysine. 3-Methylbutanoyl-CoA + Enzyme N6-(dihydrolipoyl)lysine <=> CoA + [Dihydrolipoyllysine-residue (2-methylpropanoyl)transferase] S-(3-methylbutanoyl)dihydrolipoyllysine (R04097, EC 2.3.1.168). Catalysed by 2-oxoisovalerate dehydrogenase E2 component (dihydrolipoyl transacylase): HX89_02120.
(4) Enzyme N6-(dihydrolipoyl)lysine <=> Enzyme N6-(lipoyl)lysine. Reaction R07618 (HX89_08695), as in step 6 of module M00009.
(5) From the product of step 3: 3-Methylbutanoyl-CoA <=> 3-Methylcrotonyl-CoA. 3-Methylbutanoyl-CoA + FAD <=> 3-Methylcrotonyl-CoA + FADH2 (R04095, EC 1.3.8.7). Catalysed by acyl-CoA dehydrogenase: HX89_02065, HX89_09260.
(6) 3-Methylcrotonyl-CoA <=> 3-Methylglutaconyl-CoA. ATP + 3-Methylcrotonyl-CoA + HCO3- <=> ADP + Orthophosphate + 3-Methylglutaconyl-CoA (R04138, EC 6.4.1.4). Catalysed by 3-methylcrotonyl-CoA carboxylase alpha subunit: HX89_03180; 3-methylcrotonyl-CoA carboxylase beta subunit: HX89_03185.
(7) 3-Methylglutaconyl-CoA <=> (S)-3-Hydroxy-3-methylglutaryl-CoA. Reaction R02085. No gene is listed for this step.
(8) (S)-3-Hydroxy-3-methylglutaryl-CoA <=> Acetoacetate. Reaction R01360. No gene is listed for this step.

Shikimate pathway, phosphoenolpyruvate + erythrose-4P => chorismate (module M00022, partly present)
(1) Phosphoenolpyruvate + D-Erythrose 4-phosphate <=> 2-Dehydro-3-deoxy-D-arabino-heptonate 7-phosphate. Phosphoenolpyruvate + D-Erythrose 4-phosphate + H2O <=> 2-Dehydro-3-deoxy-D-arabino-heptonate 7-phosphate + Orthophosphate (R01826, EC 2.5.1.54). Catalysed by 3-deoxy-7-phosphoheptulonate synthase: HX89_06190.
(2) 2-Dehydro-3-deoxy-D-arabino-heptonate 7-phosphate <=> 3-Dehydroquinate. 2-Dehydro-3-deoxy-D-arabino-heptonate 7-phosphate <=> 3-Dehydroquinate + Orthophosphate (R03083, EC 4.2.3.4). Catalysed by 3-dehydroquinate synthase: HX89_08390.
(3) 3-Dehydroquinate <=> 3-Dehydroshikimate. 3-Dehydroquinate <=> 3-Dehydroshikimate + H2O (R03084, EC 4.2.1.10). Catalysed by 3-dehydroquinate dehydratase II: HX89_02170.
(4) 3-Dehydroshikimate <=> Shikimate. Shikimate + NADP+ <=> 3-Dehydroshikimate + NADPH + H+ (R02413, EC 1.1.1.25). Catalysed by shikimate dehydrogenase: HX89_08125.
(5) Shikimate <=> Shikimate 3-phosphate. Reaction R02412. No gene is listed for this step.
(6) Shikimate 3-phosphate <=> 5-O-(1-Carboxyvinyl)-3-phosphoshikimate. Phosphoenolpyruvate + Shikimate 3-phosphate <=> Orthophosphate + 5-O-(1-Carboxyvinyl)-3-phosphoshikimate (R03460, EC 2.5.1.19). Catalysed by 3-phosphoshikimate 1-carboxyvinyltransferase: HX89_04620.
(7) 5-O-(1-Carboxyvinyl)-3-phosphoshikimate <=> Chorismate. 5-O-(1-Carboxyvinyl)-3-phosphoshikimate <=> Chorismate + Orthophosphate (R01714, EC 4.2.3.5). Catalysed by chorismate synthase: HX89_08400.

Lysine degradation, bacteria, L-lysine => glutarate => succinate/acetyl-CoA (module M00957, partly present)
(1) L-Lysine <=> 5-Aminopentanamide. L-Lysine + Oxygen <=> 5-Aminopentanamide + CO2 + H2O (R00449, EC 1.13.12.2). Catalysed by lysine 2-monooxygenase: HX89_12990.
(2) 5-Aminopentanamide <=> 5-Aminopentanoate. Reaction R02273. No gene is listed for this step.
(3) 5-Aminopentanoate <=> 5-Oxopentanoate. 5-Aminopentanoate + 2-Oxoglutarate <=> 5-Oxopentanoate + L-Glutamate (R02274, EC 2.6.1.48). Catalysed by 4-aminobutyrate aminotransferase / (S)-3-amino-2-methylpropionate transaminase / 5-aminovalerate transaminase: HX89_12920.
(4) 5-Oxopentanoate <=> Glutarate. 5-Oxopentanoate + NAD+ + H2O <=> Glutarate + NADH + H+ (R02401, EC 1.2.1.20). Catalysed by succinate-semialdehyde dehydrogenase / glutarate-semialdehyde dehydrogenase: HX89_01995, gabD2 (HX89_10930), HX89_12925, HX89_12930.
(5) Glutarate + 2-Oxoglutarate <=> (S)-2-Hydroxyglutarate + Succinate. Reaction R12216. No gene is listed for this step.
(6) (S)-2-Hydroxyglutarate <=> 2-Oxoglutarate. Reaction R12217. No gene is listed for this step.
(7) From the product of step 4: Glutarate <=> Glutaryl-CoA. Reaction R13035. No gene is listed for this step.
(8) Glutaryl-CoA <=> Crotonoyl-CoA. Glutaryl-CoA + Electron-transferring flavoprotein <=> Crotonoyl-CoA + Reduced electron-transferring flavoprotein + CO2 (R02488, EC 1.3.8.6). Catalysed by glutaryl-CoA dehydrogenase: HX89_13010.
(9) Crotonoyl-CoA <=> (S)-3-Hydroxybutanoyl-CoA. Reaction R03026 (HX89_05010), as in step 26 of module M00087.
(10) (S)-3-Hydroxybutanoyl-CoA <=> Acetoacetyl-CoA. Reaction R01975. No gene is listed for this step.
(11) Acetoacetyl-CoA <=> Acetyl-CoA. Reaction R00238 (HX89_03600, HX89_04940, HX89_11155, HX89_06530), as in step 28 of module M00087.

Methylcitrate cycle (module M00982, partly present)
(1) Oxaloacetate + Propanoyl-CoA <=> 2-Methylcitrate. Reaction R00931. No gene is listed for this step.
(2) 2-Methylcitrate <=> 2-Methyl-trans-aconitate. Reaction R11263. No gene is listed for this step.
(3) 2-Methyl-trans-aconitate <=> (Z)-But-2-ene-1,2,3-tricarboxylate. Reaction R11264. No gene is listed for this step.
(4) (Z)-But-2-ene-1,2,3-tricarboxylate <=> (2S,3R)-3-Hydroxybutane-1,2,3-tricarboxylate. (2S,3R)-3-Hydroxybutane-1,2,3-tricarboxylate <=> (Z)-But-2-ene-1,2,3-tricarboxylate + H2O (R04425, EC 4.2.1.99). Catalysed by aconitate hydratase A / 2-methylisocitrate dehydratase: acnA.
(5) (2S,3R)-3-Hydroxybutane-1,2,3-tricarboxylate <=> Succinate. (2S,3R)-3-Hydroxybutane-1,2,3-tricarboxylate <=> Pyruvate + Succinate (R00409, EC 4.1.3.30). Catalysed by isocitrate/methylisocitrate lyase: HX89_09675.
(6) Succinate <=> Fumarate. Reaction R02164 (sdhA, HX89_10615, HX89_10625), as in step 8 of module M00009.
(7) Fumarate <=> (S)-Malate. Reaction R01082 (HX89_03965, fumC), as in step 9 of module M00009.
(8) (S)-Malate <=> Oxaloacetate. Reaction R00342 (HX89_03955), as in step 10 of module M00009. Alternatively: Reaction R00361 (HX89_09070), as in step 10 of module M00009.

Tryptophan biosynthesis, chorismate => tryptophan (module M00023, partly present)
(1) Chorismate <=> Anthranilate. Chorismate + Ammonia <=> Anthranilate + Pyruvate + H2O (R00985, EC 4.1.3.27). Catalysed by anthranilate synthase component I: HX89_08190. Alternatively: Chorismate + L-Glutamine <=> Anthranilate + Pyruvate + L-Glutamate (R00986, EC 4.1.3.27). Catalysed by anthranilate synthase component I: HX89_08190.
(2) Anthranilate <=> N-(5-Phospho-D-ribosyl)anthranilate. Reaction R01073. No gene is listed for this step.
(3) N-(5-Phospho-D-ribosyl)anthranilate <=> 1-(2-Carboxyphenylamino)-1-deoxy-D-ribulose 5-phosphate (R03509, EC 5.3.1.24). Catalysed by phosphoribosyl isomerase A: HX89_08720.
(4) 1-(2-Carboxyphenylamino)-1-deoxy-D-ribulose 5-phosphate <=> Indoleglycerol phosphate. 1-(2-Carboxyphenylamino)-1-deoxy-D-ribulose 5-phosphate <=> Indoleglycerol phosphate + CO2 + H2O (R03508, EC 4.1.1.48). Catalysed by indole-3-glycerol phosphate synthase: HX89_08175.
(5) Indoleglycerol phosphate <=> L-Tryptophan. L-Serine + Indoleglycerol phosphate <=> L-Tryptophan + D-Glyceraldehyde 3-phosphate + H2O (R02722, EC 4.2.1.20). Catalysed by tryptophan synthase alpha chain: HX89_08165; tryptophan synthase beta chain: HX89_08170.

Menaquinone biosynthesis, chorismate (+ polyprenyl-PP) => menaquinol (module M00116, partly present)
(1) Chorismate <=> Isochorismate (R01717, EC 5.4.4.2). Catalysed by menaquinone-specific isochorismate synthase: HX89_03410.
(2) Isochorismate <=> 2-Succinyl-5-enolpyruvyl-6-hydroxy-3-cyclohexene-1-carboxylate. Isochorismate + 2-Oxoglutarate <=> 2-Succinyl-5-enolpyruvyl-6-hydroxy-3-cyclohexene-1-carboxylate + CO2 (R08165, EC 2.2.1.9). Catalysed by 2-succinyl-5-enolpyruvyl-6-hydroxy-3-cyclohexene-1-carboxylate synthase: HX89_03380.
(3) 2-Succinyl-5-enolpyruvyl-6-hydroxy-3-cyclohexene-1-carboxylate <=> (1R,6R)-6-Hydroxy-2-succinylcyclohexa-2,4-diene-1-carboxylate. Reaction R08166. No gene is listed for this step.
(4) (1R,6R)-6-Hydroxy-2-succinylcyclohexa-2,4-diene-1-carboxylate <=> 2-Succinylbenzoate. 2-Succinylbenzoate + H2O <=> (1R,6R)-6-Hydroxy-2-succinylcyclohexa-2,4-diene-1-carboxylate (R04031, EC 4.2.1.113). Catalysed by o-succinylbenzoate synthase: HX89_12255.
(5) 2-Succinylbenzoate <=> 2-Succinylbenzoyl-CoA. Reaction R04030. No gene is listed for this step.
(6) 2-Succinylbenzoyl-CoA <=> 1,4-Dihydroxy-2-naphthoyl-CoA. 2-Succinylbenzoyl-CoA <=> 1,4-Dihydroxy-2-naphthoyl-CoA + H2O (R07263, EC 4.1.3.36). Catalysed by naphthoate synthase: HX89_12290.
(7) 1,4-Dihydroxy-2-naphthoyl-CoA <=> 1,4-Dihydroxy-2-naphthoate. Reaction R07262. No gene is listed for this step.
(8) 1,4-Dihydroxy-2-naphthoate + all-trans-Polyprenyl diphosphate <=> Demethylmenaquinol. all-trans-Polyprenyl diphosphate + 1,4-Dihydroxy-2-naphthoate <=> Demethylmenaquinol + Diphosphate + CO2 (R10757, EC 2.5.1.74). Catalysed by 1,4-dihydroxy-2-naphthoate polyprenyltransferase: HX89_12315.
(9) Demethylmenaquinol <=> Menaquinol. Reaction R09736. No gene is listed for this step.

Pyrimidine deoxyribonucleotide biosynthesis, UDP => dTTP (module M00938, partly present)
(1) UDP <=> dUDP. Reaction R02018 (HX89_05810), as in step 7 of module M00053.
(2) dUDP <=> dUTP. Reaction R02331 (HX89_05460), as in step 8 of module M00053.
(3) dUTP <=> dUMP. dUTP + H2O <=> dUMP + Diphosphate (R02100, EC 3.6.1.23). Catalysed by dUTP diphosphatase: HX89_06375.
(4) dUMP <=> dTMP. dUMP + 5,10-Methylenetetrahydrofolate <=> Dihydrofolate + dTMP (R02101, EC 2.1.1.45). Catalysed by thymidylate synthase: HX89_05610.
(5) dTMP <=> dTDP. Reaction R02094. No gene is listed for this step.
(6) dTDP <=> dTTP. ATP + dTDP <=> ADP + dTTP (R02093, EC 2.7.4.6). Catalysed by nucleoside-diphosphate kinase: HX89_05460.

Pantothenate biosynthesis, valine/L-aspartate => pantothenate (module M00119, partly present)
(1) L-Valine <=> 3-Methyl-2-oxobutanoic acid. Reaction R01214 (HX89_05145, HX89_06715), as in step 5 of module M00019.
(2) 3-Methyl-2-oxobutanoic acid <=> 2-Dehydropantoate. 5,10-Methylenetetrahydrofolate + 3-Methyl-2-oxobutanoic acid + H2O <=> Tetrahydrofolate + 2-Dehydropantoate (R01226, EC 2.1.2.11). Catalysed by 3-methyl-2-oxobutanoate hydroxymethyltransferase: HX89_08765.
(3) 2-Dehydropantoate <=> (R)-Pantoate. Reaction R02472. No gene is listed for this step.
(4) New starting compound: L-Aspartate <=> beta-Alanine. L-Aspartate <=> beta-Alanine + CO2 (R00489, EC 4.1.1.11). Catalysed by aspartate 1-decarboxylase: HX89_04275.
(5) (R)-Pantoate + beta-Alanine <=> Pantothenate. ATP + (R)-Pantoate + beta-Alanine <=> AMP + Diphosphate + Pantothenate (R02473, EC 6.3.2.1). Catalysed by pantoate--beta-alanine ligase: HX89_12525.

Assimilatory sulfate reduction, sulfate => H2S (module M00176, partly present)
(1) Sulfate <=> Adenylyl sulfate. ATP + Sulfate <=> Diphosphate + Adenylyl sulfate (R00529, EC 2.7.7.4). Catalysed by sulfate adenylyltransferase subunit 2: HX89_09465.
(2) Adenylyl sulfate <=> 3'-Phosphoadenylyl sulfate. ATP + Adenylyl sulfate <=> ADP + 3'-Phosphoadenylyl sulfate (R00509, EC 2.7.1.25). Catalysed by adenylylsulfate kinase: HX89_09470.
(3) 3'-Phosphoadenylyl sulfate <=> Sulfite. Thioredoxin + 3'-Phosphoadenylyl sulfate <=> Thioredoxin disulfide + Sulfite + Adenosine 3',5'-bisphosphate (R02021, EC 1.8.4.8). Catalysed by phosphoadenosine phosphosulfate reductase: HX89_09475.
(4) Sulfite <=> Hydrogen sulfide. Hydrogen sulfide + 6 Oxidized ferredoxin + 3 H2O <=> Sulfite + 6 Reduced ferredoxin + 6 H+ (R00859, EC 1.8.7.1). Catalysed by sulfite reductase (ferredoxin): HX89_09480.

Trehalose biosynthesis, D-glucose-1P => trehalose (module M00565, partly present)
(1) D-Glucose 1-phosphate <=> ADP-glucose. ATP + D-Glucose 1-phosphate <=> Diphosphate + ADP-glucose (R00948, EC 2.7.7.27). Catalysed by glucose-1-phosphate adenylyltransferase: HX89_07605.
(2) ADP-glucose <=> Amylose. Reaction R02421. No gene is listed for this step.
(3) Amylose <=> Starch (R02110, EC 2.4.1.18). Catalysed by 1,4-alpha-glucan branching enzyme: HX89_04975.
(4) Starch <=> Maltodextrin. Starch + n H2O <=> (n+1) Maltodextrin (R11261, EC 3.2.1.68). Catalysed by isoamylase: HX89_05000, HX89_06660.
(5) Maltodextrin <=> 1-alpha-D-[(1->4)-alpha-D-Glucosyl](n-1)-alpha-D-glucopyranoside. Reaction R01824. No gene is listed for this step.
(6) 1-alpha-D-[(1->4)-alpha-D-Glucosyl](n-1)-alpha-D-glucopyranoside <=> alpha,alpha-Trehalose. 1-alpha-D-[(1->4)-alpha-D-Glucosyl](n-1)-alpha-D-glucopyranoside + H2O <=> alpha,alpha-Trehalose + Maltodextrin (R11256, EC 3.2.1.141). Catalysed by maltooligosyltrehalose trehalohydrolase: HX89_11940.

Molybdenum cofactor biosynthesis, GTP => molybdenum cofactor (module M00880, partly present)
(1) GTP <=> (8S)-3',8-Cyclo-7,8-dihydroguanosine 5'-triphosphate. GTP + S-Adenosyl-L-methionine + Reduced acceptor <=> (8S)-3',8-Cyclo-7,8-dihydroguanosine 5'-triphosphate + 5'-Deoxyadenosine + L-Methionine + Acceptor (R09394, EC 4.1.99.22). Catalysed by GTP 3',8-cyclase: HX89_06735.
(2) (8S)-3',8-Cyclo-7,8-dihydroguanosine 5'-triphosphate <=> Precursor Z. (8S)-3',8-Cyclo-7,8-dihydroguanosine 5'-triphosphate + H2O <=> Precursor Z + Diphosphate (R11372, EC 4.6.1.17). Catalysed by cyclic pyranopterin monophosphate synthase: HX89_11390.
(3) Precursor Z <=> Molybdopterin. Precursor Z + 2 Thiocarboxy-[sulfur-carrier protein] <=> Molybdopterin + 2 Sulfur-carrier protein (R09395, EC 2.8.1.12). Catalysed by molybdopterin synthase catalytic subunit: HX89_06730.
(4) Molybdopterin <=> Adenylated molybdopterin. Reaction R09726. No gene is listed for this step.
(5) Adenylated molybdopterin <=> Molybdoenzyme molybdenum cofactor. Adenylated molybdopterin + Molybdate <=> Molybdoenzyme molybdenum cofactor + AMP + H2O (R09735, EC 2.10.1.1). Catalysed by molybdopterin molybdotransferase: HX89_11395.

Adenine ribonucleotide degradation, AMP => Urate (module M00958, partly present)
(1) AMP <=> IMP. Reaction R00181. No gene is listed for this step.
(2) IMP <=> Inosine. IMP + H2O <=> Inosine + Orthophosphate (R01126, EC 3.1.3.5). Catalysed by 5'-nucleotidase: HX89_10750.
(3) From the substrate of step 1: AMP <=> Adenosine. AMP + H2O <=> Adenosine + Orthophosphate (R00183, EC 3.1.3.5). Catalysed by 5'-nucleotidase: HX89_10750.
(4) Adenosine <=> Inosine. Adenosine + H2O <=> Inosine + Ammonia (R01560, EC 3.5.4.4). Catalysed by adenosine deaminase: HX89_03645, HX89_10535; purine-nucleoside/S-methyl-5'-thioadenosine phosphorylase / adenosine deaminase: HX89_05945.
(5) Inosine <=> Hypoxanthine. Inosine + Orthophosphate <=> Hypoxanthine + alpha-D-Ribose 1-phosphate (R01863, EC 2.4.2.1). Catalysed by purine-nucleoside phosphorylase: HX89_10520; purine-nucleoside/S-methyl-5'-thioadenosine phosphorylase / adenosine deaminase: HX89_05945.
(6) Hypoxanthine <=> Xanthine. Reaction R01768 or R01769. No gene is listed for this step.
(7) Xanthine <=> Urate. Reaction R02103 or R02107. No gene is listed for this step.

Phenylalanine biosynthesis, chorismate => phenylpyruvate => phenylalanine (module M00024, partly present)
(1) Chorismate <=> Prephenate (R01715, EC 5.4.99.5). Catalysed by chorismate mutase: HX89_12165.
(2) Prephenate <=> Phenylpyruvate. Prephenate <=> Phenylpyruvate + H2O + CO2 (R01373, EC 4.2.1.51). Catalysed by prephenate dehydratase: HX89_01765.
(3) Phenylpyruvate <=> L-Phenylalanine. L-Phenylalanine + 2-Oxoglutarate <=> Phenylpyruvate + L-Glutamate (R00694, EC 2.6.1.9). Catalysed by histidinol-phosphate aminotransferase: HX89_02105, HX89_08740.

Tyrosine biosynthesis, chorismate => HPP => tyrosine (module M00025, partly present)
(1) Chorismate <=> Prephenate. Reaction R01715 (HX89_12165), as in step 1 of module M00024.
(2) Prephenate <=> 3-(4-Hydroxyphenyl)pyruvate. Prephenate + NAD+ <=> 3-(4-Hydroxyphenyl)pyruvate + CO2 + NADH + H+ (R01728, EC 1.3.1.12). Catalysed by prephenate dehydrogenase: HX89_06905.
(3) 3-(4-Hydroxyphenyl)pyruvate <=> L-Tyrosine. L-Tyrosine + 2-Oxoglutarate <=> 3-(4-Hydroxyphenyl)pyruvate + L-Glutamate (R00734, EC 2.6.1.9). Catalysed by histidinol-phosphate aminotransferase: HX89_02105, HX89_08740.

GABA (gamma-Aminobutyrate) shunt (module M00027, partly present)
(1) L-Glutamate <=> 4-Aminobutanoate. Reaction R00261. No gene is listed for this step.
(2) 4-Aminobutanoate <=> Succinate semialdehyde. 4-Aminobutanoate + 2-Oxoglutarate <=> Succinate semialdehyde + L-Glutamate (R01648, EC 2.6.1.19). Catalysed by 4-aminobutyrate aminotransferase / (S)-3-amino-2-methylpropionate transaminase / 5-aminovalerate transaminase: HX89_12920.
(3) Succinate semialdehyde <=> Succinate. Succinate semialdehyde + NAD+ + H2O <=> Succinate + NADH + H+ (R00713, EC 1.2.1.16). Catalysed by succinate-semialdehyde dehydrogenase / glutarate-semialdehyde dehydrogenase: HX89_01995, gabD2, HX89_12925, HX89_12930. Alternatively: Succinate semialdehyde + NADP+ + H2O <=> Succinate + NADPH + H+ (R00714, EC 1.2.1.16, 1.2.1.79). Catalysed by succinate-semialdehyde dehydrogenase / glutarate-semialdehyde dehydrogenase: HX89_01995, gabD2, HX89_12925, HX89_12930.

C10-C20 isoprenoid biosynthesis, bacteria (module M00364, partly present)
(1) Dimethylallyl diphosphate + Isopentenyl diphosphate <=> Geranyl diphosphate. Dimethylallyl diphosphate + Isopentenyl diphosphate <=> Diphosphate + Geranyl diphosphate (R01658, EC 2.5.1.1). Catalysed by geranylgeranyl diphosphate synthase, type I: HX89_06210.
(2) Geranyl diphosphate + Isopentenyl diphosphate <=> trans,trans-Farnesyl diphosphate. Geranyl diphosphate + Isopentenyl diphosphate <=> Diphosphate + trans,trans-Farnesyl diphosphate (R02003, EC 2.5.1.10). Catalysed by geranylgeranyl diphosphate synthase, type I: HX89_06210.
(3) trans,trans-Farnesyl diphosphate + Isopentenyl diphosphate <=> Geranylgeranyl diphosphate. trans,trans-Farnesyl diphosphate + Isopentenyl diphosphate <=> Diphosphate + Geranylgeranyl diphosphate (R02061, EC 2.5.1.29). Catalysed by geranylgeranyl diphosphate synthase, type I: HX89_06210.

Histidine degradation, histidine => N-formiminoglutamate => glutamate (module M00045, partly present)
(1) L-Histidine <=> Urocanate. L-Histidine <=> Urocanate + Ammonia (R01168, EC 4.3.1.3). Catalysed by histidine ammonia-lyase: HX89_06495.
(2) Urocanate <=> 4-Imidazolone-5-propanoate. 4-Imidazolone-5-propanoate <=> Urocanate + H2O (R02914, EC 4.2.1.49). Catalysed by urocanate hydratase: HX89_06500.
(3) 4-Imidazolone-5-propanoate <=> N-Formimino-L-glutamate. 4-Imidazolone-5-propanoate + H2O <=> N-Formimino-L-glutamate (R02288, EC 3.5.2.7). Catalysed by imidazolonepropionase: HX89_06515.
(4) N-Formimino-L-glutamate <=> N-Formyl-L-glutamate. Reaction R02286. No gene is listed for this step.
(5) N-Formyl-L-glutamate <=> L-Glutamate. Reaction R00525. No gene is listed for this step.

Propanoyl-CoA metabolism, propanoyl-CoA => succinyl-CoA (module M00741, partly present)
(1) Propanoyl-CoA <=> (S)-Methylmalonyl-CoA. ATP + Propanoyl-CoA + HCO3- <=> ADP + Orthophosphate + (S)-Methylmalonyl-CoA (R01859, EC 6.4.1.3). Catalysed by acetyl-CoA/propionyl-CoA/long-chain acyl-CoA carboxylase, biotin carboxylase, biotin carboxyl carrier protein: HX89_10505; acetyl-CoA/propionyl-CoA carboxylase carboxyl transferase subunit: HX89_08990; propionyl-CoA/long-chain acyl-CoA carboxylase carboxyl transferase subunit: HX89_10435; acyl-CoA carboxylase epsilon subunit: HX89_10440.
